Pathway: Two-component system - Methylobacterium sp. AMS5
KEGG pathway meta02020
Organism: Methylobacterium sp. AMS5 (Prokaryotes > Bacteria > Alphaproteobacteria > Methylobacterium)
Projected from a reference pathway through KEGG orthologs, so not all of it need apply to this organism.
Class: Environmental Information Processing > Signal transduction

Two-component signal transduction systems enable bacteria to sense, respond, and adapt to changes in their environment or in their intracellular state. Each two-component system consists of a sensor protein-histidine kinase (HK) and a response regulator (RR). In the prototypical two-component pathway, the sensor HK phosphorylates its own conserved His residue in response to a signal(s) in the environment. Subsequently, the phosphoryl group of HK is transferred onto a specific Asp residue on the RR. The activated RR can then effect changes in cellular physiology, often by regulating gene expression. Two-component pathways thus often enable cells to sense and respond to stimuli by inducing changes in transcription.

Interactions and regulation (reference wiring, genes placed by orthology):
Orthophosphate is linked to Y590_12925 [phoR] (relation type not given).
Y590_12925 [phoR] activates Y590_24100 [phoB] by phosphorylation.
Potassium cation is linked to Y590_12345 [envZ] (relation type not given).
Y590_12345 [envZ] activates Y590_12350 [ompR] by phosphorylation.
Y590_17575 [barA] activates Y590_19085 [uvrY] by phosphorylation.
Potassium cation activates Y590_17270 [kdpD].
Y590_17270 [kdpD] activates Y590_17265 [kdpE] by phosphorylation.
Y590_17265 [kdpE] induces expression of Y590_17290 [kdpA], Y590_17280 [kdpB] and Y590_17275 [kdpC].
Y590_05230 [chvG] activates Y590_05235 [chvI] by phosphorylation.

Genes:
Y590_12925: histidine kinase [K07636; EC 2.7.13.3]
Y590_24100: chemotaxis protein CheY [K07657]
Y590_24075: phosphate ABC transporter substrate-binding protein [K02040]
Y590_07345: acid phosphatase [K09474; EC 3.1.3.2]
Y590_12345: ATPase [K07638; EC 2.7.13.3]
Y590_12350: chemotaxis protein CheY [K07659]
Y590_12740: serine protease [K04771; EC 3.4.21.107]
Y590_18845: serine peptidase [K04771; EC 3.4.21.107]
Y590_24000: serine peptidase [K04771; EC 3.4.21.107]
Y590_12010: multidrug transporter [K07799]
Y590_12015: multidrug transporter [K07788]
Y590_12020: nodulation protein [K07789]
Y590_00780: flagellin domain protein [K02406]
Y590_00805: flagellin [K02406]
Y590_02440: flagellin [K02406]
Y590_04095: flagellin domain protein [K02406]
Y590_05280: flagellar protein [K02406]
Y590_05285: flagellar protein [K02406]
Y590_02255: chemotaxis protein MotA [K02556]
Y590_24680: flagellar motor protein PomA [K02556]
Y590_17270: histidine kinase [K07646; EC 2.7.13.3]
Y590_17265: Fis family transcriptional regulator [K07667]
Y590_17290: ATPase [K01546]
Y590_17280: potassium-transporting ATPase subunit [K01547; EC 7.2.2.6]
Y590_17275: ATPase [K01548]
Y590_07525: heme [K02259; EC 1.17.99.9]
Y590_00005: chromosomal replication initiation protein [K02313]
Y590_05230: histidine kinase [K14980; EC 2.7.13.3]
Y590_05235: transcriptional regulator [K14981]
Y590_03125: peptidase M15 [K08641; EC 3.4.13.22]
Y590_10305: (3S)-malyl-CoA thiolesterase [K01644; EC 4.1.3.34]
Y590_11135: aldolase [K01644; EC 4.1.3.34]
Y590_08780: triphosphoribosyl-dephospho-CoA synthase [K05966; EC 2.4.2.52]
Y590_04235: MFS transporter [K08177]
Y590_05100: spermidine/putrescine ABC transporter substrate-binding protein [K08177]
Y590_05105: spermidine/putrescine ABC transporter substrate-binding protein [K08177]
Y590_09280: spermidine/putrescine ABC transporter substrate-binding protein [K08177]
Y590_10255: spermidine/putrescine ABC transporter substrate-binding protein [K08177]
Y590_21725: LuxR family transcriptional regulator [K07684]
Y590_15980: ATPase [K07675; EC 2.7.13.3]
Y590_19090: histidine kinase [K07675; EC 2.7.13.3]
Y590_22700: ATPase [K07675; EC 2.7.13.3]
Y590_17575: ATPase [K07678; EC 2.7.13.3]
Y590_19085: LuxR family transcriptional regulator [K07689]
ampC (Y590_06910): beta-lactamase [K01467; EC 3.5.2.6]
